One subsystem of C_symbiosum (DriesClose/Validation-PaRMMoSaHN), a genome-scale metabolic model of an organism or community that the file does not name: 5 reactions and 1 gene.

1. 3-Oxopropanoate:NAD+ oxidoreductase (decarboxylating, CoA-acetylating), EC 1.2.1.18
   NAD + CoA + 3-Oxopropanoate → CO2 + NADH + Acetyl-CoA  (cytosol)

2. 3-Oxopropanoate:NADP+ oxidoreductase (decarboxylating, CoA-acetylating), EC 1.2.1.18
   NADP + CoA + 3-Oxopropanoate → CO2 + NADPH + Acetyl-CoA  (cytosol)

3. 3-oxopropanoate:NADP+ oxidoreductase (CoA-malonylating), EC 1.2.1.18
   NADP + CoA + 3-Oxopropanoate ⇌ H+ + NADPH + Malonyl-CoA  (cytosol)

4. L-Alanine:3-oxopropanoate aminotransferase, EC 2.6.1.18
   L-Alanine + 3-Oxopropanoate ⇌ Pyruvate + beta-Alanine  (cytosol)
   Genes: NOEMGP_12190

5. L-Alanine:3-oxopropanoate aminotransferase, EC 2.6.1.18
   L-Alanine + 3-Oxo-2-methylpropanoate ⇌ Pyruvate + L-3-Amino-isobutyrate  (cytosol)
   Genes: NOEMGP_12190

Subsystem: beta-alanine degradation II